Sulfur cycle - Pseudaeromonas aegiceratis
KEGG pathway pagi01320
Organism: Pseudaeromonas aegiceratis (Prokaryotes > Bacteria > other Gammaproteobacteria > Pseudaeromonas)
Genes are placed on KEGG's reference pathway by orthology. The organism may not use every step.
Class: Pathway map

Assimilatory sulfate reduction, sulfate => H2S (module M00176, complete in this genome)
1. Sulfate => Adenylyl sulfate. ATP + Sulfate <=> Diphosphate + Adenylyl sulfate (R00529, EC 2.7.7.4). Catalysed by sulfate adenylyltransferase subunit 1: cysN (ABHF91_04710); sulfate adenylyltransferase subunit 2: cysD (ABHF91_04705).
2. Adenylyl sulfate => 3'-Phosphoadenylyl sulfate. ATP + Adenylyl sulfate <=> ADP + 3'-Phosphoadenylyl sulfate (R00509, EC 2.7.1.25). Catalysed by adenylylsulfate kinase: cysC (ABHF91_04720).
3. 3'-Phosphoadenylyl sulfate => Sulfite. Thioredoxin + 3'-Phosphoadenylyl sulfate <=> Thioredoxin disulfide + Sulfite + Adenosine 3',5'-bisphosphate (R02021, EC 1.8.4.8). Catalysed by phosphoadenosine phosphosulfate reductase: ABHF91_04465.
4. Sulfite => Hydrogen sulfide. Hydrogen sulfide + 3 NADP+ + 3 H2O <=> Sulfite + 3 NADPH + 3 H+ (R00858, EC 1.8.1.2). Catalysed by sulfite reductase (NADPH) flavoprotein alpha-component: ABHF91_04455; sulfite reductase (NADPH) hemoprotein beta-component: cysI (ABHF91_04460).

Further reactions
* Hydrogen sulfide => L-Cysteine. O-Acetyl-L-serine + Hydrogen sulfide <=> L-Cysteine + Acetate (R00897, EC 2.5.1.47). Catalysed by cysteine synthase: cysK (ABHF91_04980).

Modules complete in this genome
* Cysteine biosynthesis, serine => cysteine (M00021)
* Assimilatory sulfate reduction, sulfate => H2S (M00176)
